One subsystem of AGORA2 Salmonella enterica subsp enterica serovar Enteritidis str 33944, a genome-scale metabolic model of Salmonella enterica subsp enterica serovar Enteritidis str 33944, version 2.01: 13 reactions and 22 genes.

1. ATP:Pantothenate 4-Phosphotransferase, EC 2.7.1.33
   ATP + pantetheine ⇌ ADP + H+ + Pantetheine 4-phosphate  (cytosol)
   Genes: SEEE3944_RS27335
   MetaNetX MNXR5843

2. Phosphopantetheine Adenylyltransferase (Ec 2.7.7.3)
   ATP + H+ + Pantetheine 4-phosphate → Dephospho-CoA + Diphosphate  (cytosol)
   Genes: (SEEE3944_RS45960 or WP_001171884.1) or (SEEE3944_RS34490 or WP_000648783.1)
   MetaNetX MNXR4514

3. Dephospho Coenzyme A Kinase, EC 2.7.1.24
   ATP + Dephospho-CoA → ADP + CoA + H+  (cytosol)
   Genes: SEEE3944_RS37595 or WP_001270913.1
   Rhea 18248; KEGG R00130; MetaNetX MNXR97762

4. 2 dehydropantoate formaldehyde lyase 3 methyl 2 oxobutanoate forming
   2-Dehydropantoate ⇌ 3-methyl-2-oxobutanoate + formaldehyde  (cytosol)
   Genes: SEEE3944_RS33175
   MetaNetX MNXR7147

5. 3-methyl-2-oxobutanoate hydroxymethyltransferase, EC 2.1.2.11
   3-methyl-2-oxobutanoate + H2O + 5,10-Methylenetetrahydrofolate → 2-Dehydropantoate + 5,6,7,8-Tetrahydrofolate  (cytosol)
   Genes: (WP_000805487.1 or SEEE3944_RS25160) or SEEE3944_RS33175
   MetaNetX MNXR3626

6. 2 dehydropantoate 2 reductase, EC 1.1.1.169
   2-Dehydropantoate + H+ + NADPH ⇌ NADP+ + (R)-Pantoate  (cytosol)
   Genes: (SEEE3944_RS37765 or WP_000024943.1) or (WP_000705816.1 or WP_000684029.1 or SEEE3944_RS40970 or SEEE3944_RS33410) or (WP_000705816.1 or SEEE3944_RS33410 or SEEE3944_RS40970 or WP_000684029.1)
   MetaNetX MNXR1788

7. pantothenate synthase, EC 6.3.2.1
   beta-alanine + ATP + (R)-Pantoate → AMP + H+ + (R)-Pantothenate + Diphosphate  (cytosol)
   Genes: SEEE3944_RS25155 or WP_000905348.1
   MetaNetX MNXR4088

8. Pantothenate Kinase, EC 2.7.1.33
   ATP + (R)-Pantothenate → D-4-Phosphopantothenate + ADP + H+  (cytosol)
   Genes: SEEE3944_RS27335 or SEEE3944_RS27335
   Rhea 16376; KEGG R03018; MetaNetX MNXR103050

9. Phosphopantothenate-Cysteine Ligase, EC 6.3.2.-, 6.3.2.5
   D-4-Phosphopantothenate + ATP + L-cysteine → N-((R)-4-Phosphopantothenoyl)-L-cysteine + AMP + H+ + Diphosphate  (cytosol)
   Genes: SEEE3944_RS45985
   Rhea 25159; KEGG R04230; MetaNetX MNXR103120

10. Phosphopantothenoylcysteine Decarboxylase, EC 4.1.1.36
   N-((R)-4-Phosphopantothenoyl)-L-cysteine + H+ → CO2 + Pantetheine 4-phosphate  (cytosol)
   Genes: (SEEE3944_RS45985 or WP_001575134.1) and SEEE3944_RS45985
   Rhea 16796; KEGG R03269; MetaNetX MNXR103098

11. (R)-4-Phosphopantothenate:L-Cysteine Ligase Ec:6.3.2.5
   D-4-Phosphopantothenate + CTP + L-cysteine → N-((R)-4-Phosphopantothenoyl)-L-cysteine + CMP + H+ + Diphosphate  (cytosol)
   Genes: SEEE3944_RS45985
   MetaNetX MNXR4400

12. acyl-carrier protein synthase, EC 2.7.8.7
   apoprotein + CoA → acyl carrier protein + H+ + adenosine 3,5-bismonophosphate(4-)  (cytosol)
   Genes: SEEE3944_RS33430
   MetaNetX MNXR81542

13. [acyl-carrier-protein] phosphodiesterase, EC 3.1.4.14
   acyl carrier protein + H2O → apoprotein + H+ + Pantetheine 4-phosphate  (cytosol)
   Genes: SEEE3944_RS40815
   MetaNetX MNXR81549

Genes: SEEE3944_RS33175, SEEE3944_RS33430, SEEE3944_RS40815, SEEE3944_RS37595, WP_001270913.1, SEEE3944_RS37765, WP_000024943.1, WP_000705816.1, WP_000684029.1, SEEE3944_RS40970, SEEE3944_RS33410, WP_000805487.1, SEEE3944_RS25160, SEEE3944_RS25155, WP_000905348.1, SEEE3944_RS27335, SEEE3944_RS45985, WP_001575134.1, SEEE3944_RS45960, WP_001171884.1, SEEE3944_RS34490, WP_000648783.1

Subsystem: CoA synthesis